One subsystem of Prevotella_melaninogenica_ATCC_25845_SEED_model (Waschina/gapseqEval), a genome-scale metabolic model of Prevotella melaninogenica ATCC 25845: 9 reactions and 8 genes.
The model file names no subsystems; reactions are grouped by the subsystem or pathway that their identifiers have in BiGG, VMH, KEGG or MetaCyc, so a group may be only a fragment of its pathway.

1. ATP:shikimate 3-phosphotransferase, EC 2.7.1.71
   ATP + Shikimate <-> ADP + H+ + 3-phosphoshikimate  (cytosol_0)
   Genes: fig|553174.6.peg.138

2. Shikimate NADP plus 3 oxidoreductase, EC 1.1.1.25, 1.1.1.282
   NADP + Shikimate <-> NADPH + H+ + 3-Dehydroshikimate  (cytosol_0)
   Genes: fig|553174.6.peg.1700

3. 5 O 1 Carboxyvinyl 3 phosphoshikimate phosphate lyase chorismate forming, EC 4.2.3.5
   5-O--1-Carboxyvinyl-3-phosphoshikimate -> Phosphate + Chorismate  (cytosol_0)
   Genes: fig|553174.6.peg.518

4. Chorismate pyruvate-lyase (amino-accepting), EC 4.1.3.27
   L-Glutamine + Chorismate -> Pyruvate + L-Glutamate + H+ + Anthranilate  (cytosol_0)
   Genes: fig|553174.6.peg.911 and unknown gene

5. chorismate pyruvate lyase amino accepting anthranilate forming, EC 4.1.3.27
   NH3 + Chorismate -> H2O + Pyruvate + H+ + Anthranilate  (cytosol_0)
   Genes: fig|553174.6.peg.911 and unknown gene

6. N-(5-Phospho-beta-D-ribosyl)anthranilate ketol-isomerase, EC 5.3.1.24
   N-5-phosphoribosyl-anthranilate <-> 1-(2-carboxyphenylamino)-1-deoxyribulose 5-phosphate  (cytosol_0)
   Genes: fig|553174.6.peg.910

7. Phosphoenolpyruvate D erythrose 4 phosphate C 1 carboxyvinyltransferase phosphate hydrolysing 2 carboxy 2 oxoethyl forming, EC 2.5.1.54, 4.1.2.15
   H2O + Phosphoenolpyruvate + D-Erythrose4-phosphate -> Phosphate + DAHP  (cytosol_0)
   Genes: unknown genes and fig|553174.6.peg.511

8. 2 Dehydro 3 deoxy D arabino heptonate 7 phosphate phosphate lyase cyclyzing, EC 4.2.3.4
   DAHP -> Phosphate + 5-Dehydroquinate  (cytosol_0)
   Genes: fig|553174.6.peg.2120

9. 3-Dehydroquinate hydro-lyase, EC 4.2.1.10
   5-Dehydroquinate -> H2O + 3-Dehydroshikimate  (cytosol_0)
   Genes: fig|553174.6.peg.1319

Subsystem: Phenylalanine, tyrosine and tryptophan biosynthesis